Lipids in an organism or community that the file does not name
Subsystem of JX_bin_6_pep (JianfengLiu1/Biohydrogen_GEMs_iMeta), a genome-scale metabolic model of an organism or community that the file does not name. It holds 3 reactions and 1 gene.
The model file names no subsystems; reactions are grouped by the subsystem or pathway that their identifiers have in BiGG, VMH, KEGG or MetaCyc, so a group may be only a fragment of its pathway.

1. Acyl CoA dehydrogenase  2 methylbutnoyl CoA, EC 1.3.99.2
   2 2-Methylbutanoyl-CoA + O2 => 2 Trans-2-Methylbut-2-enoyl-CoA + 2 H2O  (cytosol)

2. 3 hydroxyacyl CoA dehydrogenase  acetoacetyl CoA, EC 1.1.1.35
   Acetoacetyl-CoA + H+ + NADH <=> S 3 Hydroxybutyryl CoA + NAD+  (cytosol)
   Genes: JX_bin_6_GM000468

3. 3 hydroxyacyl CoA dehydratase  3 hydroxybutanoyl CoA, EC 4.2.1.150, 4.2.1.17, 4.2.1.55
   S 3 Hydroxybutyryl CoA <=> Crotonoyl-CoA + H2O  (cytosol)